Organism: Homo sapiens
Category: Metabolic

Summary
A triglyceride (TG, triacylglycerol, TAG, or triacylglyceride) is an ester derived from glycerol and three fatty acids. Triglycerides are the main constituents of body fat in humans and other animals, as well as vegetable fat. They are also present in the blood to enable the bidirectional transference of adipose fat and blood glucose from the liver, and are a major component of human skin oils. (Wikipedia) De novo biosynthesis of triglycerides is also known as the phosphatidic acid pathway, and it is mainly associated with the liver and adipose tissue. All membrane-localized enzymes are coloured dark green in the image. First, dihydroxyacetone phosphate (or glycerone phosphate) from glycolysis is used by the cytosolic enzyme glycerol-3-phosphate dehydrogenase [NAD(+)] to synthesize sn-glycerol 3-phosphate. Second, the mitochondrial outer membrane enzyme glycerol-3-phosphate acyltransferase esterifies an acyl-group to the sn-1 position of sn-glycerol 3-phosphate to form 1-acyl-sn-glycerol 3-phosphate (lysophosphatidic acid or LPA). The next three steps are localized to the endoplasmic reticulum membrane. The enzyme 1-acyl-sn-glycerol-3-phosphate acyltransferase converts LPA into phosphatidic acid (1,2-diacyl-sn-glycerol 3-phosphate) by esterifying an acyl-group to the sn-2 position of the glycerol backbone. Next, magnesium-dependent phosphatidate phosphatase catalyzes the conversion of phosphatidic acid into diacylglycerol. Last, the enzyme diacylglycerol O-acyltransferase synthesizes triacylglycerol from diacylglycerol and a fatty acyl-CoA.

Proteins
Glycerol-3-phosphate acyltransferase 1, mitochondrial (GPAM, Q9HCL2); Glycerol-3-phosphate dehydrogenase [NAD(+)], cytoplasmic (GPD1, P21695); 1-acyl-sn-glycerol-3-phosphate acyltransferase alpha (AGPAT1, Q99943); Diacylglycerol O-acyltransferase 1 (DGAT1, O75907); Phosphatidate phosphatase LPIN1 (LPIN1, Q14693)

Metabolites
Coenzyme A; DG(i-24:0/19:0/0:0); Dihydroxyacetone phosphate; Eicosanoyl-CoA; Glycerol 3-phosphate; Hydrogen Ion; Isotetracosanoyl-CoA; LPA(i-24:0/0:0); NAD; NADH; Nonadecanoyl-CoA; PA(i-24:0/19:0); Phosphate; TG(i-24:0/19:0/20:0); Water

Reactions and transport
1. NADH + Dihydroxyacetone phosphate + Hydrogen Ion => NAD + Glycerol 3-phosphate; catalysed by Glycerol-3-phosphate dehydrogenase [NAD(+)], cytoplasmic (GPD1)
2. Isotetracosanoyl-CoA + Glycerol 3-phosphate => Coenzyme A + LPA(i-24:0/0:0); catalysed by Glycerol-3-phosphate acyltransferase 1, mitochondrial (GPAM)
3. Nonadecanoyl-CoA + LPA(i-24:0/0:0) => Coenzyme A + PA(i-24:0/19:0); catalysed by 1-acyl-sn-glycerol-3-phosphate acyltransferase alpha (AGPAT1)
4. Water + PA(i-24:0/19:0) => DG(i-24:0/19:0/0:0) + Phosphate; catalysed by Phosphatidate phosphatase LPIN1 (LPIN1)
5. DG(i-24:0/19:0/0:0) + Eicosanoyl-CoA => Coenzyme A + TG(i-24:0/19:0/20:0); catalysed by Diacylglycerol O-acyltransferase 1 (DGAT1)

Linked pathways
Glycolysis via Dihydroxyacetone phosphate

References
PMID 18238778, PMID 21873652, PMID 16214399, PMID 8944226, PMID 24549054, PMID 7772607, PMID 14702039, PMID 17974005

Pathway: De Novo Triacylglycerol Biosynthesis TG(i-24:0/19:0/20:0) (SMP0042691, PW043595)